One subsystem of Path2Models BMID000000141712, a genome-scale metabolic model of Enterococcus faecium (strain Aus0004): 7 reactions and 11 genes.
The model assigns no subsystems; reactions are grouped by the KEGG pathway of their KEGG reaction, so a group may be only a fragment of its pathway. Arrows are two-way because the pipeline did not curate directions.

reaction | equation | compartment | EC | gene rule | PMID
acetyl-CoA:acetoacetyl-CoA C-acetyltransferase (thioester-hydrolysing, carboxymethyl-forming) | H(+) + CoA + (3S)-3-hydroxy-3-methylglutaryl-CoA(5-) <=> acetoacetyl-CoA(4-) + H2O + acetyl-CoA(4-) | intracellular | 2.3.3.10, 4.1.3.5 | EFAU004_01240 | -
Acetyl-CoA:formate C-acetyltransferase | CoA + pyruvate <=> acetyl-CoA(4-) + formate | intracellular | 1.97.1.4, 2.3.1.54 | EFAU004_01169 or EFAU004_01091 or EFAU004_01092 or EFAU004_01093 or EFAU004_01094 | -
pyruvate:ferredoxin 2-oxidoreductase (CoA-acetylating) | H(+) + CO(2) + reduced ferredoxin + acetyl-CoA(4-) <=> CoA + oxidized ferredoxin + pyruvate | intracellular | 1.2.7.-, 1.2.7.1 | EFAU004_01091 or EFAU004_01092 or EFAU004_01093 or EFAU004_01094 or EFAU004_01169 or EFAU004_01675 | -
pyruvate:pyruvate acetaldehydetransferase (decarboxylating) | H(+) + 2 pyruvate <=> CO(2) + 2-acetyllactate | intracellular | 2.2.1.6, 4.1.3.18 | EFAU004_01802 | -
2-Acetolactate carboxy-lyase | H(+) + 2-acetyllactate <=> CO(2) + (R)-acetoin | intracellular | 4.1.1.5 | EFAU004_01801 | -
butanal:NAD+ oxidoreductase (CoA-acylating) | H(+) + NADH(2-) + butanoyl-CoA <=> butanal + CoA + NAD(+) | intracellular | 1.2.1.10, 1.2.1.57 | EFAU004_00239 | -
Succinate:ubiquinone oxidoreductase | succinate(2-) + Ubiquinone <=> Ubiquinol + fumarate(2-) | intracellular | 1.3.5.1 | EFAU004_00664 | -

Subsystem: Butanoate metabolism